L-lysine degradation X in an organism or community that the file does not name
Subsystem of CG (cumbof/muODE), a genome-scale metabolic model of an organism or community that the file does not name. It holds 9 reactions and 6 genes.

- H+ + L-Lysine -> CO2 + Cadaverine in the cytosol. L-lysine carboxy-lyase (cadaverine-forming) (EC 4.1.1.18), no gene assigned. KEGG R00462; MetaNetX MNXR101256.
- 2 H+ + NADH + beta-Alanine <-> H2O + NAD + 3-Aminopropanal in the cytosol. 3-aminopropanal:NAD+ oxidoreductase (EC 1.2.1.3), encoded by CP102272_1_22 or CP102272_1_2218 or CP102272_1_873. KEGG R00904; MetaNetX MNXR95748.
- 2-Oxoglutarate + Putrescine -> L-Glutamate + 4-Aminobutanal in the cytosol. putrescine:2-oxoglutarate aminotransferase (EC 2.6.1.82), encoded by CP102272_1_1570. KEGG R01155; MetaNetX MNXR103337.
- 2-Oxoglutarate + 5-Aminopentanoate <-> L-Glutamate + 5-Oxopentanoate in the cytosol. 5-Aminopentanoate:2-oxoglutarate aminotransferase (EC 2.6.1.48), no gene assigned. KEGG R02274; MetaNetX MNXR95904.
- H2O + NAD + 5-Oxopentanoate <-> 2 H+ + NADH + Glutarate in the cytosol. glutarate-semialdehyde:NAD+ oxidoreductase (EC 1.2.1.20), encoded by CP102272_1_873. KEGG R02401; MetaNetX MNXR102248.
- H2O + NAD + 4-Aminobutanal -> 2 H+ + NADH + GABA in the cytosol. 4-aminobutanal:NAD+ 1-oxidoreductase (EC 1.2.1.3), encoded by CP102272_1_22 or CP102272_1_2218 or CP102272_1_873. KEGG R02549; MetaNetX MNXR95191.
- 4-Aminobutanal <-> H2O + 1-Pyrroline in the cytosol. rxn05118 (EC 2.6.1.82), encoded by CP102272_1_1570. KEGG R07408; MetaNetX MNXR103470.
- 2 H2O + NAD + 1-Pyrroline -> 2 H+ + NADH + GABA in the cytosol. 1-pyrroline dehydrogenase (EC 1.2.1.19), encoded by CP102272_1_873. MetaNetX MNXR114986.
- Succinyl-CoA + Meglutol <-> Succinate + HMG-CoA in the cytosol. succinyl-CoA:3-hydroxy-3-methylglutarate CoA-transferase (EC 2.8.3.13), encoded by CP102272_1_311 or CP102272_1_3708. KEGG R02084; MetaNetX MNXR107306.